Methane metabolism in an organism or community that the file does not name
Subsystem of gapfilled_cpd15793_c0 (C-CoMP-STC/GEM-mit1002), a genome-scale metabolic model of an organism or community that the file does not name. It holds 7 reactions and 5 genes.
The model file names no subsystems; reactions are grouped by the subsystem or pathway that their identifiers have in BiGG, VMH, KEGG or MetaCyc, so a group may be only a fragment of its pathway.

1. D-arabino-hex-3-ulose-6-phosphate isomerase (rxn03644_c0), EC 5.3.1.27
   D-arabino-6-Phospho-hex-3-ulose ⇌ D-fructose-6-phosphate  (cytosol)

2. ATP:D-fructose-6-phosphate 1-phosphotransferase (rxn00545_c0), EC 2.7.1.11
   ATP + D-fructose-6-phosphate → ADP + H+ + D-fructose-1,6-bisphosphate  (cytosol)
   Genes: 1912

3. D-Fructose-1,6-bisphosphate 1-phosphohydrolase (rxn00549_c0), EC 3.1.3.11
   H2O + D-fructose-1,6-bisphosphate → Phosphate + D-fructose-6-phosphate  (cytosol)
   Genes: 162

4. D-fructose-1,6-bisphosphate D-glyceraldehyde-3-phosphate-lyase (glycerone-phosphate-forming) (rxn00786_c0), EC 4.1.2.13
   D-fructose-1,6-bisphosphate ⇌ Glycerone-phosphate + Glyceraldehyde3-phosphate  (cytosol)
   Genes: 842

5. S-(hydroxymethyl)glutathione dehydrogenase (rxn04792_c0), EC 1.-.-.-, 1.1.1.284
   NAD + S-(Hydroxymethyl)glutathione ⇌ NADH + H+ + S-Formylglutathione  (cytosol)
   Genes: 2985

6. S-Formylglutathione hydrolase (rxn00377_c0), EC 3.1.2.12
   H2O + S-Formylglutathione ⇌ GSH + Formate + H+  (cytosol)
   Genes: 3305

7. S-(hydroxymethyl)glutathione synthase (rxn04791_c0), EC 4.4.1.22
   GSH + Formaldehyde ⇌ S-(Hydroxymethyl)glutathione  (cytosol)

Genes: 1912, 2985, 162, 842, 3305